# Cardiolipin Biosynthesis CL(a-13:0/a-13:0/a-25:0/i-20:0) (SMP0043747, PW044651)

Organism: Homo sapiens
Category: Disease

## Reactions
1. NADH + Dihydroxyacetone phosphate + Hydrogen Ion => NAD + Glycerol 3-phosphate; enzyme: Glycerol-3-phosphate dehydrogenase [NAD(+)], cytoplasmic (GPD1)
2. Anteisotridecanoyl-CoA + Glycerol 3-phosphate => Coenzyme A + LPA(a-13:0/0:0); enzyme: Glycerol-3-phosphate acyltransferase 1, mitochondrial (GPAM)
3. Anteisotridecanoyl-CoA + LPA(a-13:0/0:0) => Coenzyme A + PA(a-13:0/a-13:0); enzyme: 1-acyl-sn-glycerol-3-phosphate acyltransferase epsilon (AGPAT5)
4. Cytidine triphosphate + PA(a-13:0/a-13:0) => CDP-DG(a-13:0/a-13:0) + Pyrophosphate; enzyme: Phosphatidate cytidylyltransferase 2 (CDS2); EC 2.7.7.41
5. CDP-DG(a-13:0/a-13:0) + Glycerol 3-phosphate => Cytidine monophosphate + PGP(a-13:0/a-13:0); enzyme: CDP-diacylglycerol--glycerol-3-phosphate 3-phosphatidyltransferase, mitochondrial (PGS1); EC 2.7.8.5
6. Water + PGP(a-13:0/a-13:0) => Phosphate + PG(a-13:0/a-13:0); enzyme: Phosphatidylglycerophosphatase and protein-tyrosine phosphatase 1 (PTPMT1)
7. CDP-DG(a-25:0/i-20:0) + PG(a-13:0/a-13:0) => Cytidine monophosphate + CL(a-13:0/a-13:0/a-25:0/i-20:0); enzyme: Cardiolipin synthase (CRLS1)

## Linked pathways
Glycolysis via Dihydroxyacetone phosphate

## Proteins
Phosphatidate cytidylyltransferase 2 (CDS2, O95674); Cardiolipin synthase (CRLS1, Q9UJA2); CDP-diacylglycerol--glycerol-3-phosphate 3-phosphatidyltransferase, mitochondrial (PGS1, Q32NB8); Glycerol-3-phosphate acyltransferase 1, mitochondrial (GPAM, Q9HCL2); Glycerol-3-phosphate dehydrogenase [NAD(+)], cytoplasmic (GPD1, P21695); Phosphatidylglycerophosphatase and protein-tyrosine phosphatase 1 (PTPMT1, Q8WUK0); 1-acyl-sn-glycerol-3-phosphate acyltransferase epsilon (AGPAT5, Q9NUQ2)

## Metabolites
Anteisotridecanoyl-CoA; CDP-DG(a-13:0/a-13:0); CDP-DG(a-25:0/i-20:0); CL(a-13:0/a-13:0/a-25:0/i-20:0); Coenzyme A; Cytidine monophosphate; Cytidine triphosphate; Dihydroxyacetone phosphate; Glycerol 3-phosphate; Hydrogen Ion; LPA(a-13:0/0:0); NAD; NADH; PA(a-13:0/a-13:0); PG(a-13:0/a-13:0); PGP(a-13:0/a-13:0); Phosphate; Pyrophosphate; Water

## Description
Cardiolipin (CL) is an important component of the inner mitochondrial membrane where it constitutes about 20% of the total lipid composition. It is essential for the optimal function of numerous enzymes that are involved in mitochondrial energy metabolism. (Wikipedia) Cardiolipin biosynthesis occurs mainly in the mitochondria, but there also exists an alternative synthesis route for CDP-diacylglycerol that takes place in the endoplasmic reticulum. This second route may supplement this pathway. All membrane-localized enzymes are coloured dark green in the image. First, dihydroxyacetone phosphate (or glycerone phosphate) from glycolysis is used by the cytosolic enzyme glycerol-3-phosphate dehydrogenase [NAD(+)] to synthesize sn-glycerol 3-phosphate. Second, the mitochondrial outer membrane enzyme glycerol-3-phosphate acyltransferase esterifies an acyl-group to the sn-1 position of sn-glycerol 3-phosphate to form 1-acyl-sn-glycerol 3-phosphate (lysophosphatidic acid or LPA). Third, the enzyme 1-acyl-sn-glycerol-3-phosphate acyltransferase converts LPA into phosphatidic acid (PA or 1,2-diacyl-sn-glycerol 3-phosphate) by esterifying an acyl-group to the sn-2 position of the glycerol backbone. PA is then transferred to the inner mitochondrial membrane to continue cardiolipin synthesis. Fourth, magnesium-dependent phosphatidate cytidylyltransferase catalyzes the conversion of PA into CDP-diacylglycerol. Fifth, CDP-diacylglycerol--glycerol-3-phosphate 3-phosphatidyltransferase synthesizes phosphatidylglycerophosphate (PGP). Sixth, phosphatidylglycerophosphatase and protein-tyrosine phosphatase dephosphorylates PGP to form phosphatidylglycerol (PG). Last, cardiolipin synthase catalyzes the synthesis of cardiolipin by transferring a phosphatidyl group from a second CDP-diacylglycerol to PG. It requires a divalent metal cation cofactor. Newly synthesized cardiolipins undergo remodeling, a process carried out by the enzyme tafazzin. A mutated tafazzin gene disrupts this post-synthetic remodeling and causes Barth syndrome (BTHS), an X-linked human disease (PMID: 16973164). BTHS patients seem to lack acyl specificity and consequently, many potential cardiolipin species can exist (PMID: 16226238).

## References
PMID 16678169, PMID 21173190, PMID 22409430, PMID 18238778, PMID 16460752, PMID 24549054, PMID 7772607, PMID 14702039, PMID 17974005